Pentose and glucuronate interconversions in Haliscomenobacter hydrossis DSM 1100
Subsystem of KBase model GCF_000212735.1, a genome-scale metabolic model of Haliscomenobacter hydrossis DSM 1100. It holds 15 reactions and 13 genes.
The model file names no subsystems; reactions are grouped by the subsystem or pathway that their identifiers have in BiGG, VMH, KEGG or MetaCyc, so a group may be only a fragment of its pathway.

- ATP + D-Ribulose <-> ADP + H+ + D-Ribulose5-phosphate in the cytosol. ATP:D-ribulose 5-phosphotransferase (EC 2.7.1.16, 2.7.1.47), encoded by HALHY_RS01785.
- Xylose <-> D-Lyxulose in the cytosol. D-xylose aldose-ketose-isomerase (EC 5.3.1.5), encoded by HALHY_RS16685.
- ATP + D-Lyxulose <-> ADP + H+ + D-Xylulose5-phosphate in the cytosol. ATP:D-xylulose 5-phosphotransferase (EC 2.7.1.17), encoded by HALHY_RS16680.
- L-ribulose-5-phosphate <-> D-Xylulose5-phosphate in the cytosol. L-ribulose-5-phosphate 4-epimerase (EC 5.1.3.4), encoded by HALHY_RS01790.
- NADP + 3-Dehydro-L-gulonate <-> NADPH + H+ + 2,3-Dioxo-L-gulonate in the cytosol. 3-Dehydro-L-gulonate:NADP+ 2-oxidoreductase (EC 1.1.1.130), encoded by HALHY_RS32385.
- NAD + 3-Dehydro-L-gulonate <-> NADH + H+ + 2,3-Dioxo-L-gulonate in the cytosol. 3-Dehydro-L-gulonate:NAD+ 2-oxidoreductase (EC 1.1.1.130), encoded by HALHY_RS32385.
- D-Galacturonate <-> D-Tagaturonate in the cytosol. D-Galacturonate aldose-ketose-isomerase (EC 5.3.1.12), encoded by HALHY_RS22060.
- NAD + D-Altronate <-> NADH + H+ + D-Tagaturonate in the cytosol. D-Altronate:NAD+ 3-oxidoreductase (EC 1.1.1.58), encoded by HALHY_RS22050.
- H2O + NADP + 2,5-Dioxopentanoate -> NADPH + 2-Oxoglutarate + 2 H+ in the cytosol. 2,5-dioxopentanoate:NADP+ 5-oxidoreductase (EC 1.2.1.26, 1.2.1.3), encoded by HALHY_RS06135.
- NAD + D-Mannonate <-> NADH + H+ + D-Fructuronate in the cytosol. D-Mannonate:NAD+ 5-oxidoreductase (EC 1.1.1.57), encoded by HALHY_RS29365.
- Glucuronate <-> D-Fructuronate in the cytosol. D-glucuronate aldose-ketose-isomerase (EC 5.3.1.12), encoded by HALHY_RS22060.
- NADP + L-Lyxitol <-> NADPH + H+ + L-Arabinose in the cytosol. L-Arabitol:NADP+ 1-oxidoreductase (EC 1.1.1.21), encoded by HALHY_RS25805.
- L-Arabinose <-> L-Ribulose in the cytosol. L-Arabinose aldose-ketose-isomerase (EC 5.3.1.4), encoded by HALHY_RS01795.
- ATP + L-Ribulose <-> ADP + H+ + L-ribulose-5-phosphate in the cytosol. ATP:L-ribulose 5-phosphotransferase (EC 2.7.1.16), encoded by HALHY_RS01785.
- D-Mannonate -> H2O + 2-keto-3-deoxygluconate in the cytosol. D-mannonate hydro-lyase (EC 4.2.1.8), encoded by HALHY_RS05360 and HALHY_RS31305.

Genes: HALHY_RS16680, HALHY_RS01790, HALHY_RS01785, HALHY_RS01795, HALHY_RS16685, HALHY_RS32385, HALHY_RS22060, HALHY_RS22050, HALHY_RS06135, HALHY_RS29365, HALHY_RS25805, HALHY_RS05360, HALHY_RS31305